Lactobacillus rhamnosus strain 708_LRHA (Tjmoutinho/Lactobacillus): Fatty acid elongation
Organism: Lacticaseibacillus rhamnosus
6 reactions and 1 gene.
The model file names no subsystems; reactions are grouped by the subsystem or pathway that their identifiers have in BiGG, VMH, KEGG or MetaCyc, so a group may be only a fragment of its pathway.

1. Hexanoyl-CoA:acetyl-CoA C-acyltransferase (rxn03248_c), EC 2.3.1.16
   Acetyl-CoA + Hexanoyl-CoA ⇌ CoA + 3-Oxooctanoyl-CoA  (cytosol)
   Genes: 47715__SBML_DOTnSBML_DOT__peg_._2995

2. Octanoyl-CoA:acetyl-CoA C-acyltransferase (rxn02680_c), EC 2.3.1.16
   Acetyl-CoA + Octanoyl-CoA ⇌ CoA + 3-Oxodecanoyl-CoA  (cytosol)
   Genes: 47715__SBML_DOTnSBML_DOT__peg_._2995

3. myristoyl-CoA:acetylCoA C-myristoyltransferase (rxn02804_c), EC 2.3.1.155, 2.3.1.16
   Acetyl-CoA + Myristoyl-CoA ⇌ CoA + 3-Oxopalmitoyl-CoA  (cytosol)
   Genes: 47715__SBML_DOTnSBML_DOT__peg_._2995

4. Decanoyl-CoA:acetyl-CoA C-acyltransferase (rxn03243_c), EC 2.3.1.16
   Acetyl-CoA + Decanoyl-CoA ⇌ CoA + 3-Oxododecanoyl-CoA  (cytosol)
   Genes: 47715__SBML_DOTnSBML_DOT__peg_._2995

5. butanoyl-CoA:acetyl-CoA C-butanoyltransferase (rxn00874_c), EC 2.3.1.16, 2.3.1.9
   Acetyl-CoA + Butyryl-CoA ⇌ CoA + 3-Oxohexanoyl-CoA  (cytosol)
   Genes: 47715__SBML_DOTnSBML_DOT__peg_._2995 or 47715__SBML_DOTnSBML_DOT__peg_._2995

6. Lauroyl-CoA:acetyl-CoA C-acyltransferase (rxn06510_c), EC 2.3.1.16
   Acetyl-CoA + Lauroyl-CoA ⇌ CoA + 3-Oxotetradecanoyl-CoA  (cytosol)
   Genes: 47715__SBML_DOTnSBML_DOT__peg_._2995